# Cardiolipin Biosynthesis CL(i-14:0/i-12:0/i-18:0/i-20:0) (SMP0061876, PW062828)

Organism: Homo sapiens
Category: Disease

## Summary
Cardiolipin (CL) is an important component of the inner mitochondrial membrane where it constitutes about 20% of the total lipid composition. It is essential for the optimal function of numerous enzymes that are involved in mitochondrial energy metabolism. (Wikipedia) Cardiolipin biosynthesis occurs mainly in the mitochondria, but there also exists an alternative synthesis route for CDP-diacylglycerol that takes place in the endoplasmic reticulum. This second route may supplement this pathway. All membrane-localized enzymes are coloured dark green in the image. First, dihydroxyacetone phosphate (or glycerone phosphate) from glycolysis is used by the cytosolic enzyme glycerol-3-phosphate dehydrogenase [NAD(+)] to synthesize sn-glycerol 3-phosphate. Second, the mitochondrial outer membrane enzyme glycerol-3-phosphate acyltransferase esterifies an acyl-group to the sn-1 position of sn-glycerol 3-phosphate to form 1-acyl-sn-glycerol 3-phosphate (lysophosphatidic acid or LPA). Third, the enzyme 1-acyl-sn-glycerol-3-phosphate acyltransferase converts LPA into phosphatidic acid (PA or 1,2-diacyl-sn-glycerol 3-phosphate) by esterifying an acyl-group to the sn-2 position of the glycerol backbone. PA is then transferred to the inner mitochondrial membrane to continue cardiolipin synthesis. Fourth, magnesium-dependent phosphatidate cytidylyltransferase catalyzes the conversion of PA into CDP-diacylglycerol. Fifth, CDP-diacylglycerol--glycerol-3-phosphate 3-phosphatidyltransferase synthesizes phosphatidylglycerophosphate (PGP). Sixth, phosphatidylglycerophosphatase and protein-tyrosine phosphatase dephosphorylates PGP to form phosphatidylglycerol (PG). Last, cardiolipin synthase catalyzes the synthesis of cardiolipin by transferring a phosphatidyl group from a second CDP-diacylglycerol to PG. It requires a divalent metal cation cofactor. Newly synthesized cardiolipins undergo remodeling, a process carried out by the enzyme tafazzin. A mutated tafazzin gene disrupts this post-synthetic remodeling and causes Barth syndrome (BTHS), an X-linked human disease (PMID: 16973164). BTHS patients seem to lack acyl specificity and consequently, many potential cardiolipin species can exist (PMID: 16226238).

## Steps
1. NADH + Dihydroxyacetone phosphate + Hydrogen Ion => NAD + Glycerol 3-phosphate; catalysed by Glycerol-3-phosphate dehydrogenase [NAD(+)], cytoplasmic (GPD1)
2. Isotetradecanoyl-CoA + Glycerol 3-phosphate => Coenzyme A + LPA(i-14:0/0:0); catalysed by Glycerol-3-phosphate acyltransferase 1, mitochondrial (GPAM)
3. LPA(i-14:0/0:0) + Isododecanoyl-CoA => Coenzyme A + PA(i-14:0/i-12:0); catalysed by 1-acyl-sn-glycerol-3-phosphate acyltransferase epsilon (AGPAT5)
4. PA(i-14:0/i-12:0) + Cytidine triphosphate => CDP-DG(i-14:0/i-12:0) + Pyrophosphate; catalysed by Phosphatidate cytidylyltransferase 2 (CDS2); EC 2.7.7.41
5. CDP-DG(i-14:0/i-12:0) + Glycerol 3-phosphate => Cytidine monophosphate + PGP(i-14:0/i-12:0); catalysed by CDP-diacylglycerol--glycerol-3-phosphate 3-phosphatidyltransferase, mitochondrial (PGS1); EC 2.7.8.5
6. Water + PGP(i-14:0/i-12:0) => PG(i-14:0/i-12:0) + Phosphate; catalysed by Phosphatidylglycerophosphatase and protein-tyrosine phosphatase 1 (PTPMT1)
7. PG(i-14:0/i-12:0) + CDP-DG(i-18:0/i-20:0) => CL(i-14:0/i-12:0/i-18:0/i-20:0) + Cytidine monophosphate; catalysed by Cardiolipin synthase (CRLS1)

## Linked pathways
Glycolysis via Dihydroxyacetone phosphate

## Proteins
Phosphatidate cytidylyltransferase 2 (CDS2, O95674); Cardiolipin synthase (CRLS1, Q9UJA2); CDP-diacylglycerol--glycerol-3-phosphate 3-phosphatidyltransferase, mitochondrial (PGS1, Q32NB8); Glycerol-3-phosphate acyltransferase 1, mitochondrial (GPAM, Q9HCL2); Glycerol-3-phosphate dehydrogenase [NAD(+)], cytoplasmic (GPD1, P21695); Phosphatidylglycerophosphatase and protein-tyrosine phosphatase 1 (PTPMT1, Q8WUK0); 1-acyl-sn-glycerol-3-phosphate acyltransferase epsilon (AGPAT5, Q9NUQ2)

## Metabolites
CDP-DG(i-14:0/i-12:0); CDP-DG(i-18:0/i-20:0); CL(i-14:0/i-12:0/i-18:0/i-20:0); Coenzyme A; Cytidine monophosphate; Cytidine triphosphate; Dihydroxyacetone phosphate; Glycerol 3-phosphate; Hydrogen Ion; Isododecanoyl-CoA; Isotetradecanoyl-CoA; LPA(i-14:0/0:0); NAD; NADH; PA(i-14:0/i-12:0); PG(i-14:0/i-12:0); PGP(i-14:0/i-12:0); Phosphate; Pyrophosphate; Water

## References
PMID 16678169, PMID 21173190, PMID 22409430, PMID 18238778, PMID 16460752, PMID 24549054, PMID 7772607, PMID 14702039, PMID 17974005